Pathway: Metabolic pathways - Gymnogyps californianus (California condor) (part 1 of 13)
KEGG pathway gcl01100
Organism: Gymnogyps californianus (California condor) (Eukaryotes > Animals > Birds > Accipitriformes)
Derived from the reference map by orthology, which does not show that the pathway is active here.
Class: Pathway map

[Fatty acid biosynthesis, elongation (module M00083, complete in this genome)]
1) Acetyl-[acyl-carrier protein] + Malonyl-[acyl-carrier protein] <=> Acetoacetyl-[acp]. Acetyl-[acyl-carrier protein] + Malonyl-[acyl-carrier protein] <=> Acetoacetyl-[acp] + CO2 + Acyl-carrier protein (R04355, EC 2.3.1.179, 2.3.1.85). Catalysed by fatty acid synthase, animal type: FASN (127023893); 3-oxoacyl-[acyl-carrier-protein] synthase II: OXSM (127013302).
2) Acetoacetyl-[acp] <=> (3R)-3-Hydroxybutanoyl-[acyl-carrier protein]. (3R)-3-Hydroxybutanoyl-[acyl-carrier protein] + NADP+ <=> Acetoacetyl-[acp] + NADPH + H+ (R04533, EC 2.3.1.85, 1.1.1.-). Catalysed by fatty acid synthase, animal type: FASN; carbonyl reductase 4 / 3-oxoacyl-[acyl-carrier protein] reductase beta subunit: CBR4 (127015819).
3) (3R)-3-Hydroxybutanoyl-[acyl-carrier protein] <=> But-2-enoyl-[acyl-carrier protein]. (3R)-3-Hydroxybutanoyl-[acyl-carrier protein] <=> But-2-enoyl-[acyl-carrier protein] + H2O (R04428, EC 2.3.1.85, 4.2.1.-). Catalysed by fatty acid synthase, animal type: FASN; 3-hydroxyacyl-thioester dehydratase, animal type: HTD2 (127021558).
4) But-2-enoyl-[acyl-carrier protein] <=> Butyryl-[acp]. Butyryl-[acp] + NADP+ <=> But-2-enoyl-[acyl-carrier protein] + NADPH + H+ (R04430, EC 2.3.1.85, 1.3.1.-). Catalysed by fatty acid synthase, animal type: FASN; mitochondrial enoyl-[acyl-carrier protein] reductase / trans-2-enoyl-CoA reductase: MECR (127025072).
5) Butyryl-[acp] + Malonyl-[acyl-carrier protein] <=> 3-Oxohexanoyl-[acp]. Butyryl-[acp] + Malonyl-[acyl-carrier protein] <=> 3-Oxohexanoyl-[acp] + CO2 + Acyl-carrier protein (R04952, EC 2.3.1.179, 2.3.1.85). Catalysed by fatty acid synthase, animal type: FASN; 3-oxoacyl-[acyl-carrier-protein] synthase II: OXSM.
6) 3-Oxohexanoyl-[acp] <=> (3R)-3-Hydroxyhexanoyl-[acyl-carrier protein]. (3R)-3-Hydroxyhexanoyl-[acyl-carrier protein] + NADP+ <=> 3-Oxohexanoyl-[acp] + NADPH + H+ (R04953, EC 2.3.1.85, 1.1.1.-). Catalysed by fatty acid synthase, animal type: FASN; carbonyl reductase 4 / 3-oxoacyl-[acyl-carrier protein] reductase beta subunit: CBR4.
7) (3R)-3-Hydroxyhexanoyl-[acyl-carrier protein] <=> trans-Hex-2-enoyl-[acp]. (3R)-3-Hydroxyhexanoyl-[acyl-carrier protein] <=> trans-Hex-2-enoyl-[acp] + H2O (R04954, EC 2.3.1.85, 4.2.1.-). Catalysed by fatty acid synthase, animal type: FASN; 3-hydroxyacyl-thioester dehydratase, animal type: HTD2.
8) trans-Hex-2-enoyl-[acp] <=> Hexanoyl-[acp]. Hexanoyl-[acp] + NADP+ <=> trans-Hex-2-enoyl-[acp] + NADPH + H+ (R04956, EC 2.3.1.85, 1.3.1.-). Catalysed by fatty acid synthase, animal type: FASN; mitochondrial enoyl-[acyl-carrier protein] reductase / trans-2-enoyl-CoA reductase: MECR.
9) Hexanoyl-[acp] + Malonyl-[acyl-carrier protein] <=> 3-Oxooctanoyl-[acp]. Hexanoyl-[acp] + Malonyl-[acyl-carrier protein] <=> 3-Oxooctanoyl-[acp] + CO2 + Acyl-carrier protein (R04957, EC 2.3.1.179, 2.3.1.85). Catalysed by fatty acid synthase, animal type: FASN; 3-oxoacyl-[acyl-carrier-protein] synthase II: OXSM.
10) 3-Oxooctanoyl-[acp] <=> (3R)-3-Hydroxyoctanoyl-[acyl-carrier protein]. (3R)-3-Hydroxyoctanoyl-[acyl-carrier protein] + NADP+ <=> 3-Oxooctanoyl-[acp] + NADPH + H+ (R04536, EC 2.3.1.85, 1.1.1.-). Catalysed by fatty acid synthase, animal type: FASN; carbonyl reductase 4 / 3-oxoacyl-[acyl-carrier protein] reductase beta subunit: CBR4.
11) (3R)-3-Hydroxyoctanoyl-[acyl-carrier protein] <=> trans-Oct-2-enoyl-[acp]. (3R)-3-Hydroxyoctanoyl-[acyl-carrier protein] <=> trans-Oct-2-enoyl-[acp] + H2O (R04537, EC 2.3.1.85, 4.2.1.-). Catalysed by fatty acid synthase, animal type: FASN; 3-hydroxyacyl-thioester dehydratase, animal type: HTD2.
12) trans-Oct-2-enoyl-[acp] <=> Octanoyl-[acp]. Octanoyl-[acp] + NADP+ <=> trans-Oct-2-enoyl-[acp] + NADPH + H+ (R04959, EC 2.3.1.85, 1.3.1.-). Catalysed by fatty acid synthase, animal type: FASN; mitochondrial enoyl-[acyl-carrier protein] reductase / trans-2-enoyl-CoA reductase: MECR.
13) Octanoyl-[acp] + Malonyl-[acyl-carrier protein] <=> 3-Oxodecanoyl-[acp]. Octanoyl-[acp] + Malonyl-[acyl-carrier protein] <=> 3-Oxodecanoyl-[acp] + CO2 + Acyl-carrier protein (R04960, EC 2.3.1.179, 2.3.1.85). Catalysed by fatty acid synthase, animal type: FASN; 3-oxoacyl-[acyl-carrier-protein] synthase II: OXSM.
14) 3-Oxodecanoyl-[acp] <=> (3R)-3-Hydroxydecanoyl-[acyl-carrier protein]. (3R)-3-Hydroxydecanoyl-[acyl-carrier protein] + NADP+ <=> 3-Oxodecanoyl-[acp] + NADPH (R04534, EC 2.3.1.85, 1.1.1.-). Catalysed by fatty acid synthase, animal type: FASN; carbonyl reductase 4 / 3-oxoacyl-[acyl-carrier protein] reductase beta subunit: CBR4.
15) (3R)-3-Hydroxydecanoyl-[acyl-carrier protein] <=> trans-Dec-2-enoyl-[acp]. (3R)-3-Hydroxydecanoyl-[acyl-carrier protein] <=> trans-Dec-2-enoyl-[acp] + H2O (R04535, EC 2.3.1.85, 4.2.1.-). Catalysed by fatty acid synthase, animal type: FASN; 3-hydroxyacyl-thioester dehydratase, animal type: HTD2.
16) trans-Dec-2-enoyl-[acp] <=> Decanoyl-[acp]. Decanoyl-[acp] + NADP+ <=> trans-Dec-2-enoyl-[acp] + NADPH + H+ (R04962, EC 2.3.1.85, 1.3.1.-). Catalysed by fatty acid synthase, animal type: FASN; mitochondrial enoyl-[acyl-carrier protein] reductase / trans-2-enoyl-CoA reductase: MECR.
17) Decanoyl-[acp] + Malonyl-[acyl-carrier protein] <=> 3-Oxododecanoyl-[acp]. Decanoyl-[acp] + Malonyl-[acyl-carrier protein] <=> 3-Oxododecanoyl-[acp] + CO2 + Acyl-carrier protein (R04963, EC 2.3.1.179, 2.3.1.85). Catalysed by fatty acid synthase, animal type: FASN; 3-oxoacyl-[acyl-carrier-protein] synthase II: OXSM.
18) 3-Oxododecanoyl-[acp] <=> (3R)-3-Hydroxydodecanoyl-[acyl-carrier protein]. (3R)-3-Hydroxydodecanoyl-[acyl-carrier protein] + NADP+ <=> 3-Oxododecanoyl-[acp] + NADPH + H+ (R04964, EC 2.3.1.85, 1.1.1.-). Catalysed by fatty acid synthase, animal type: FASN; carbonyl reductase 4 / 3-oxoacyl-[acyl-carrier protein] reductase beta subunit: CBR4.
19) (3R)-3-Hydroxydodecanoyl-[acyl-carrier protein] <=> trans-Dodec-2-enoyl-[acp]. (3R)-3-Hydroxydodecanoyl-[acyl-carrier protein] <=> trans-Dodec-2-enoyl-[acp] + H2O (R04965, EC 2.3.1.85, 4.2.1.-). Catalysed by fatty acid synthase, animal type: FASN; 3-hydroxyacyl-thioester dehydratase, animal type: HTD2.
20) trans-Dodec-2-enoyl-[acp] <=> Dodecanoyl-[acyl-carrier protein]. Dodecanoyl-[acyl-carrier protein] + NADP+ <=> trans-Dodec-2-enoyl-[acp] + NADPH + H+ (R04725, EC 2.3.1.85, 1.3.1.-). Catalysed by fatty acid synthase, animal type: FASN; mitochondrial enoyl-[acyl-carrier protein] reductase / trans-2-enoyl-CoA reductase: MECR.
21) Dodecanoyl-[acyl-carrier protein] + Malonyl-[acyl-carrier protein] <=> 3-Oxotetradecanoyl-[acp]. Dodecanoyl-[acyl-carrier protein] + Malonyl-[acyl-carrier protein] <=> 3-Oxotetradecanoyl-[acp] + CO2 + Acyl-carrier protein (R04726, EC 2.3.1.179, 2.3.1.85). Catalysed by fatty acid synthase, animal type: FASN; 3-oxoacyl-[acyl-carrier-protein] synthase II: OXSM.
22) 3-Oxotetradecanoyl-[acp] <=> (3R)-3-Hydroxytetradecanoyl-[acyl-carrier protein]. (3R)-3-Hydroxytetradecanoyl-[acyl-carrier protein] + NADP+ <=> 3-Oxotetradecanoyl-[acp] + NADPH + H+ (R04566, EC 2.3.1.85, 1.1.1.-). Catalysed by fatty acid synthase, animal type: FASN; carbonyl reductase 4 / 3-oxoacyl-[acyl-carrier protein] reductase beta subunit: CBR4.
23) (3R)-3-Hydroxytetradecanoyl-[acyl-carrier protein] <=> trans-Tetradec-2-enoyl-[acp]. (3R)-3-Hydroxytetradecanoyl-[acyl-carrier protein] <=> trans-Tetradec-2-enoyl-[acp] + H2O (R04568, EC 2.3.1.85, 4.2.1.-). Catalysed by fatty acid synthase, animal type: FASN; 3-hydroxyacyl-thioester dehydratase, animal type: HTD2.
24) trans-Tetradec-2-enoyl-[acp] <=> Tetradecanoyl-[acp]. Tetradecanoyl-[acp] + NADP+ <=> trans-Tetradec-2-enoyl-[acp] + NADPH + H+ (R04967, EC 2.3.1.85, 1.3.1.-). Catalysed by fatty acid synthase, animal type: FASN; mitochondrial enoyl-[acyl-carrier protein] reductase / trans-2-enoyl-CoA reductase: MECR.
25) Tetradecanoyl-[acp] + Malonyl-[acyl-carrier protein] <=> 3-Oxohexadecanoyl-[acp]. Tetradecanoyl-[acp] + Malonyl-[acyl-carrier protein] <=> 3-Oxohexadecanoyl-[acp] + CO2 + Acyl-carrier protein (R04968, EC 2.3.1.179, 2.3.1.85). Catalysed by fatty acid synthase, animal type: FASN; 3-oxoacyl-[acyl-carrier-protein] synthase II: OXSM.
26) 3-Oxohexadecanoyl-[acp] <=> (3R)-3-Hydroxypalmitoyl-[acyl-carrier protein]. (3R)-3-Hydroxypalmitoyl-[acyl-carrier protein] + NADP+ <=> 3-Oxohexadecanoyl-[acp] + NADPH + H+ (R04543, EC 2.3.1.85, 1.1.1.-). Catalysed by fatty acid synthase, animal type: FASN; carbonyl reductase 4 / 3-oxoacyl-[acyl-carrier protein] reductase beta subunit: CBR4.
27) (3R)-3-Hydroxypalmitoyl-[acyl-carrier protein] <=> trans-Hexadec-2-enoyl-[acp]. (3R)-3-Hydroxypalmitoyl-[acyl-carrier protein] <=> trans-Hexadec-2-enoyl-[acp] + H2O (R04544, EC 2.3.1.85, 4.2.1.-). Catalysed by fatty acid synthase, animal type: FASN; 3-hydroxyacyl-thioester dehydratase, animal type: HTD2.
28) trans-Hexadec-2-enoyl-[acp] <=> Hexadecanoyl-[acp]. Hexadecanoyl-[acp] + NADP+ <=> trans-Hexadec-2-enoyl-[acp] + NADPH + H+ (R04970, EC 2.3.1.85, 1.3.1.-). Catalysed by fatty acid synthase, animal type: FASN; mitochondrial enoyl-[acyl-carrier protein] reductase / trans-2-enoyl-CoA reductase: MECR.

[beta-Oxidation (module M00087, complete in this genome)]
1) Palmitoyl-CoA <=> trans-Hexadec-2-enoyl-CoA. Palmitoyl-CoA + FAD <=> trans-Hexadec-2-enoyl-CoA + FADH2 (R01279, EC 1.3.3.6, 1.3.8.7, 1.3.8.8). Catalysed by acyl-CoA oxidase: ACOX3 (127015548), ACOX1 (127024013); acyl-CoA dehydrogenase: ACADM (127018837), 127027978; long-chain-acyl-CoA dehydrogenase: ACADL (127018295).
2) trans-Hexadec-2-enoyl-CoA <=> (S)-3-Hydroxyhexadecanoyl-CoA. (S)-3-Hydroxyhexadecanoyl-CoA <=> trans-Hexadec-2-enoyl-CoA + H2O (R04738, EC 4.2.1.17). Catalysed by enoyl-CoA hydratase: ECHS1 (127017821); enoyl-CoA hydratase / 3-hydroxyacyl-CoA dehydrogenase / 3,2-trans-enoyl-CoA isomerase: EHHADH (127020128); enoyl-CoA hydratase / long-chain 3-hydroxyacyl-CoA dehydrogenase: HADHA (127014690).
3) (S)-3-Hydroxyhexadecanoyl-CoA <=> 3-Oxopalmitoyl-CoA. (S)-3-Hydroxyhexadecanoyl-CoA + NAD+ <=> 3-Oxopalmitoyl-CoA + NADH + H+ (R04737, EC 1.1.1.211, 1.1.1.35). Catalysed by 3-hydroxyacyl-CoA dehydrogenase: HADH (127015866); enoyl-CoA hydratase / 3-hydroxyacyl-CoA dehydrogenase / 3,2-trans-enoyl-CoA isomerase: EHHADH; enoyl-CoA hydratase / long-chain 3-hydroxyacyl-CoA dehydrogenase: HADHA.
4) 3-Oxopalmitoyl-CoA <=> Tetradecanoyl-CoA + Acetyl-CoA. Tetradecanoyl-CoA + Acetyl-CoA <=> CoA + 3-Oxopalmitoyl-CoA (R03991, EC 2.3.1.16). Catalysed by acetyl-CoA acyltransferase 2: ACAA2 (127027230); acetyl-CoA acyltransferase: HADHB (127015302); acetyl-CoA acyltransferase 1: ACAA1 (127012854).
5) Tetradecanoyl-CoA <=> trans-Tetradec-2-enoyl-CoA. Tetradecanoyl-CoA + FAD <=> trans-Tetradec-2-enoyl-CoA + FADH2 (R03990, EC 1.3.3.6, 1.3.8.7, 1.3.8.8). Catalysed by acyl-CoA oxidase: ACOX3, ACOX1; acyl-CoA dehydrogenase: ACADM, 127027978; long-chain-acyl-CoA dehydrogenase: ACADL.
6) trans-Tetradec-2-enoyl-CoA <=> (S)-3-Hydroxytetradecanoyl-CoA. (S)-3-Hydroxytetradecanoyl-CoA <=> trans-Tetradec-2-enoyl-CoA + H2O (R04740, EC 4.2.1.17). Catalysed by enoyl-CoA hydratase: ECHS1; enoyl-CoA hydratase / 3-hydroxyacyl-CoA dehydrogenase / 3,2-trans-enoyl-CoA isomerase: EHHADH; enoyl-CoA hydratase / long-chain 3-hydroxyacyl-CoA dehydrogenase: HADHA.
7) (S)-3-Hydroxytetradecanoyl-CoA <=> 3-Oxotetradecanoyl-CoA. (S)-3-Hydroxytetradecanoyl-CoA + NAD+ <=> 3-Oxotetradecanoyl-CoA + NADH (R04739, EC 1.1.1.211, 1.1.1.35). Catalysed by 3-hydroxyacyl-CoA dehydrogenase: HADH; enoyl-CoA hydratase / 3-hydroxyacyl-CoA dehydrogenase / 3,2-trans-enoyl-CoA isomerase: EHHADH; enoyl-CoA hydratase / long-chain 3-hydroxyacyl-CoA dehydrogenase: HADHA.
8) 3-Oxotetradecanoyl-CoA <=> Lauroyl-CoA + Acetyl-CoA. Lauroyl-CoA + Acetyl-CoA <=> CoA + 3-Oxotetradecanoyl-CoA (R03858, EC 2.3.1.16). Catalysed by acetyl-CoA acyltransferase 2: ACAA2; acetyl-CoA acyltransferase: HADHB; acetyl-CoA acyltransferase 1: ACAA1.
9) Lauroyl-CoA <=> 2-trans-Dodecenoyl-CoA. Lauroyl-CoA + FAD <=> 2-trans-Dodecenoyl-CoA + FADH2 (R03857, EC 1.3.3.6, 1.3.8.7, 1.3.8.8). Catalysed by acyl-CoA oxidase: ACOX3, ACOX1; acyl-CoA dehydrogenase: ACADM, 127027978; long-chain-acyl-CoA dehydrogenase: ACADL.
10) 2-trans-Dodecenoyl-CoA <=> (S)-3-Hydroxydodecanoyl-CoA. (S)-3-Hydroxydodecanoyl-CoA <=> 2-trans-Dodecenoyl-CoA + H2O (R04170, EC 4.2.1.17). Catalysed by enoyl-CoA hydratase: ECHS1; enoyl-CoA hydratase / 3-hydroxyacyl-CoA dehydrogenase / 3,2-trans-enoyl-CoA isomerase: EHHADH; enoyl-CoA hydratase / long-chain 3-hydroxyacyl-CoA dehydrogenase: HADHA.
11) (S)-3-Hydroxydodecanoyl-CoA <=> 3-Oxododecanoyl-CoA. (S)-3-Hydroxydodecanoyl-CoA + NAD+ <=> 3-Oxododecanoyl-CoA + NADH + H+ (R04741, EC 1.1.1.211, 1.1.1.35). Catalysed by 3-hydroxyacyl-CoA dehydrogenase: HADH; enoyl-CoA hydratase / 3-hydroxyacyl-CoA dehydrogenase / 3,2-trans-enoyl-CoA isomerase: EHHADH; enoyl-CoA hydratase / long-chain 3-hydroxyacyl-CoA dehydrogenase: HADHA.
12) 3-Oxododecanoyl-CoA <=> Decanoyl-CoA + Acetyl-CoA. Decanoyl-CoA + Acetyl-CoA <=> CoA + 3-Oxododecanoyl-CoA (R04742, EC 2.3.1.16). Catalysed by acetyl-CoA acyltransferase 2: ACAA2; acetyl-CoA acyltransferase: HADHB; acetyl-CoA acyltransferase 1: ACAA1.
13) Decanoyl-CoA <=> trans-Dec-2-enoyl-CoA. Decanoyl-CoA + FAD <=> trans-Dec-2-enoyl-CoA + FADH2 (R04754, EC 1.3.3.6, 1.3.8.7, 1.3.8.8). Catalysed by acyl-CoA oxidase: ACOX3, ACOX1; acyl-CoA dehydrogenase: ACADM, 127027978; long-chain-acyl-CoA dehydrogenase: ACADL.
14) trans-Dec-2-enoyl-CoA <=> (S)-Hydroxydecanoyl-CoA. (S)-Hydroxydecanoyl-CoA <=> trans-Dec-2-enoyl-CoA + H2O (R04744, EC 4.2.1.17). Catalysed by enoyl-CoA hydratase: ECHS1; enoyl-CoA hydratase / 3-hydroxyacyl-CoA dehydrogenase / 3,2-trans-enoyl-CoA isomerase: EHHADH; enoyl-CoA hydratase / long-chain 3-hydroxyacyl-CoA dehydrogenase: HADHA.
15) (S)-Hydroxydecanoyl-CoA <=> 3-Oxodecanoyl-CoA. (S)-Hydroxydecanoyl-CoA + NAD+ <=> 3-Oxodecanoyl-CoA + NADH + H+ (R04743, EC 1.1.1.211, 1.1.1.35). Catalysed by 3-hydroxyacyl-CoA dehydrogenase: HADH; enoyl-CoA hydratase / 3-hydroxyacyl-CoA dehydrogenase / 3,2-trans-enoyl-CoA isomerase: EHHADH; enoyl-CoA hydratase / long-chain 3-hydroxyacyl-CoA dehydrogenase: HADHA.
16) 3-Oxodecanoyl-CoA <=> Octanoyl-CoA + Acetyl-CoA. Octanoyl-CoA + Acetyl-CoA <=> CoA + 3-Oxodecanoyl-CoA (R03778, EC 2.3.1.16). Catalysed by acetyl-CoA acyltransferase 2: ACAA2; acetyl-CoA acyltransferase: HADHB; acetyl-CoA acyltransferase 1: ACAA1.
17) Octanoyl-CoA <=> trans-Oct-2-enoyl-CoA. Octanoyl-CoA + FAD <=> trans-Oct-2-enoyl-CoA + FADH2 (R03777, EC 1.3.3.6, 1.3.8.7, 1.3.8.8). Catalysed by acyl-CoA oxidase: ACOX3, ACOX1; acyl-CoA dehydrogenase: ACADM, 127027978; long-chain-acyl-CoA dehydrogenase: ACADL.
18) trans-Oct-2-enoyl-CoA <=> (S)-3-Hydroxyoctanoyl-CoA. (S)-3-Hydroxyoctanoyl-CoA <=> trans-Oct-2-enoyl-CoA + H2O (R04746, EC 4.2.1.17). Catalysed by enoyl-CoA hydratase: ECHS1; enoyl-CoA hydratase / 3-hydroxyacyl-CoA dehydrogenase / 3,2-trans-enoyl-CoA isomerase: EHHADH; enoyl-CoA hydratase / long-chain 3-hydroxyacyl-CoA dehydrogenase: HADHA.
19) (S)-3-Hydroxyoctanoyl-CoA <=> 3-Oxooctanoyl-CoA. (S)-3-Hydroxyoctanoyl-CoA + NAD+ <=> 3-Oxooctanoyl-CoA + NADH + H+ (R04745, EC 1.1.1.211, 1.1.1.35). Catalysed by 3-hydroxyacyl-CoA dehydrogenase: HADH; enoyl-CoA hydratase / 3-hydroxyacyl-CoA dehydrogenase / 3,2-trans-enoyl-CoA isomerase: EHHADH; enoyl-CoA hydratase / long-chain 3-hydroxyacyl-CoA dehydrogenase: HADHA.
20) 3-Oxooctanoyl-CoA <=> Hexanoyl-CoA + Acetyl-CoA. Hexanoyl-CoA + Acetyl-CoA <=> CoA + 3-Oxooctanoyl-CoA (R04747, EC 2.3.1.16). Catalysed by acetyl-CoA acyltransferase 2: ACAA2; acetyl-CoA acyltransferase: HADHB; acetyl-CoA acyltransferase 1: ACAA1.
21) Hexanoyl-CoA <=> trans-Hex-2-enoyl-CoA. Hexanoyl-CoA + FAD <=> trans-Hex-2-enoyl-CoA + FADH2 (R04751, EC 1.3.3.6, 1.3.8.1, 1.3.8.5, 1.3.8.7, 1.3.8.8). Catalysed by acyl-CoA oxidase: ACOX3, ACOX1; butyryl-CoA dehydrogenase: ACADS (127022925); acyl-CoA dehydrogenase: ACADM, 127027978; long-chain-acyl-CoA dehydrogenase: ACADL; short-chain 2-methylacyl-CoA dehydrogenase: ACADSB (127017732).
22) trans-Hex-2-enoyl-CoA <=> (S)-Hydroxyhexanoyl-CoA. (S)-Hydroxyhexanoyl-CoA <=> trans-Hex-2-enoyl-CoA + H2O (R04749, EC 4.2.1.17). Catalysed by enoyl-CoA hydratase: ECHS1; enoyl-CoA hydratase / 3-hydroxyacyl-CoA dehydrogenase / 3,2-trans-enoyl-CoA isomerase: EHHADH; enoyl-CoA hydratase / long-chain 3-hydroxyacyl-CoA dehydrogenase: HADHA.
23) (S)-Hydroxyhexanoyl-CoA <=> 3-Oxohexanoyl-CoA. (S)-Hydroxyhexanoyl-CoA + NAD+ <=> 3-Oxohexanoyl-CoA + NADH + H+ (R04748, EC 1.1.1.211, 1.1.1.35). Catalysed by 3-hydroxyacyl-CoA dehydrogenase: HADH; enoyl-CoA hydratase / 3-hydroxyacyl-CoA dehydrogenase / 3,2-trans-enoyl-CoA isomerase: EHHADH; enoyl-CoA hydratase / long-chain 3-hydroxyacyl-CoA dehydrogenase: HADHA.
24) 3-Oxohexanoyl-CoA <=> Butanoyl-CoA + Acetyl-CoA. Acetyl-CoA + Butanoyl-CoA <=> CoA + 3-Oxohexanoyl-CoA (R01177, EC 2.3.1.16, 2.3.1.9). Catalysed by acetyl-CoA C-acetyltransferase: ACAT2 (127014337), ACAT1 (127018520); acetyl-CoA acyltransferase 2: ACAA2; acetyl-CoA acyltransferase: HADHB; acetyl-CoA acyltransferase 1: ACAA1.
25) Butanoyl-CoA <=> Crotonoyl-CoA. Butanoyl-CoA + FAD <=> FADH2 + Crotonoyl-CoA (R01175, EC 1.3.3.6, 1.3.8.1, 1.3.8.7). Catalysed by acyl-CoA oxidase: ACOX3, ACOX1; butyryl-CoA dehydrogenase: ACADS; acyl-CoA dehydrogenase: ACADM, 127027978; short-chain 2-methylacyl-CoA dehydrogenase: ACADSB.
26) Crotonoyl-CoA <=> (S)-3-Hydroxybutanoyl-CoA. (S)-3-Hydroxybutanoyl-CoA <=> Crotonoyl-CoA + H2O (R03026, EC 4.2.1.17). Catalysed by enoyl-CoA hydratase: ECHS1; enoyl-CoA hydratase / 3-hydroxyacyl-CoA dehydrogenase / 3,2-trans-enoyl-CoA isomerase: EHHADH; enoyl-CoA hydratase / long-chain 3-hydroxyacyl-CoA dehydrogenase: HADHA.
27) (S)-3-Hydroxybutanoyl-CoA <=> Acetoacetyl-CoA. (S)-3-Hydroxybutanoyl-CoA + NAD+ <=> Acetoacetyl-CoA + NADH + H+ (R01975, EC 1.1.1.35). Catalysed by 3-hydroxyacyl-CoA dehydrogenase: HADH; enoyl-CoA hydratase / 3-hydroxyacyl-CoA dehydrogenase / 3,2-trans-enoyl-CoA isomerase: EHHADH.
28) Acetoacetyl-CoA <=> Acetyl-CoA. 2 Acetyl-CoA <=> CoA + Acetoacetyl-CoA (R00238, EC 2.3.1.16, 2.3.1.9). Catalysed by acetyl-CoA C-acetyltransferase: ACAT2, ACAT1; acetyl-CoA acyltransferase 2: ACAA2; acetyl-CoA acyltransferase: HADHB; acetyl-CoA acyltransferase 1: ACAA1.

[Fatty acid elongation in mitochondria (module M00085, complete in this genome)]
1) Acyl-CoA + Acetyl-CoA => 3-Oxoacyl-CoA. Acyl-CoA + Acetyl-CoA <=> CoA + 3-Oxoacyl-CoA (R00391, EC 2.3.1.16). Catalysed by acetyl-CoA acyltransferase 2: ACAA2; acetyl-CoA acyltransferase: HADHB.
2) 3-Oxoacyl-CoA => (3S)-3-Hydroxyacyl-CoA. (3S)-3-Hydroxyacyl-CoA + NAD+ <=> 3-Oxoacyl-CoA + NADH + H+ (R01778, EC 1.1.1.211, 1.1.1.35). Catalysed by 3-hydroxyacyl-CoA dehydrogenase: HADH; enoyl-CoA hydratase / long-chain 3-hydroxyacyl-CoA dehydrogenase: HADHA.
3) (3S)-3-Hydroxyacyl-CoA => trans-2,3-Dehydroacyl-CoA. (3S)-3-Hydroxyacyl-CoA <=> trans-2,3-Dehydroacyl-CoA + H2O (R02685, EC 4.2.1.17). Catalysed by enoyl-CoA hydratase: ECHS1; enoyl-CoA hydratase / long-chain 3-hydroxyacyl-CoA dehydrogenase: HADHA.
4) trans-2,3-Dehydroacyl-CoA => Acyl-CoA. Acyl-CoA + NADP+ <=> trans-2,3-Dehydroacyl-CoA + NADPH + H+ (R07162, EC 1.3.1.38). Catalysed by mitochondrial enoyl-[acyl-carrier protein] reductase / trans-2-enoyl-CoA reductase: MECR.
5) From the substrate of step 1: Butanoyl-CoA + Acetyl-CoA <=> 3-Oxohexanoyl-CoA. Reaction R01177 (ACAT2, ACAT1, ACAA2, HADHB, ACAA1), as in step 24 of module M00087.
6) 3-Oxohexanoyl-CoA <=> (S)-Hydroxyhexanoyl-CoA. Reaction R04748 (HADH, EHHADH, HADHA), as in step 23 of module M00087.
7) (S)-Hydroxyhexanoyl-CoA <=> trans-Hex-2-enoyl-CoA. Reaction R04749 (ECHS1, EHHADH, HADHA), as in step 22 of module M00087.
8) trans-Hex-2-enoyl-CoA <=> Hexanoyl-CoA. trans-Hex-2-enoyl-CoA + NADPH + H+ <=> Hexanoyl-CoA + NADP+ (R06985, EC 1.3.1.38). Catalysed by mitochondrial enoyl-[acyl-carrier protein] reductase / trans-2-enoyl-CoA reductase: MECR.
9) Hexanoyl-CoA + Acetyl-CoA <=> 3-Oxooctanoyl-CoA. Reaction R04747 (ACAA2, HADHB, ACAA1), as in step 20 of module M00087.
10) 3-Oxooctanoyl-CoA <=> (S)-3-Hydroxyoctanoyl-CoA. Reaction R04745 (HADH, EHHADH, HADHA), as in step 19 of module M00087.
11) (S)-3-Hydroxyoctanoyl-CoA <=> trans-Oct-2-enoyl-CoA. Reaction R04746 (ECHS1, EHHADH, HADHA), as in step 18 of module M00087.
12) trans-Oct-2-enoyl-CoA <=> Octanoyl-CoA. Octanoyl-CoA + NADP+ <=> trans-Oct-2-enoyl-CoA + NADPH + H+ (R03776, EC 1.3.1.38). Catalysed by mitochondrial enoyl-[acyl-carrier protein] reductase / trans-2-enoyl-CoA reductase: MECR.
13) Octanoyl-CoA + Acetyl-CoA <=> 3-Oxodecanoyl-CoA. Reaction R03778 (ACAA2, HADHB, ACAA1), as in step 16 of module M00087.
14) 3-Oxodecanoyl-CoA <=> (S)-Hydroxydecanoyl-CoA. Reaction R04743 (HADH, EHHADH, HADHA), as in step 15 of module M00087.
15) (S)-Hydroxydecanoyl-CoA <=> trans-Dec-2-enoyl-CoA. Reaction R04744 (ECHS1, EHHADH, HADHA), as in step 14 of module M00087.
16) trans-Dec-2-enoyl-CoA <=> Decanoyl-CoA. Decanoyl-CoA + NADP+ <=> trans-Dec-2-enoyl-CoA + NADPH + H+ (R04753, EC 1.3.1.38). Catalysed by mitochondrial enoyl-[acyl-carrier protein] reductase / trans-2-enoyl-CoA reductase: MECR.
17) Decanoyl-CoA + Acetyl-CoA <=> 3-Oxododecanoyl-CoA. Reaction R04742 (ACAA2, HADHB, ACAA1), as in step 12 of module M00087.
18) 3-Oxododecanoyl-CoA <=> (S)-3-Hydroxydodecanoyl-CoA. Reaction R04741 (HADH, EHHADH, HADHA), as in step 11 of module M00087.
19) (S)-3-Hydroxydodecanoyl-CoA <=> 2-trans-Dodecenoyl-CoA. Reaction R04170 (ECHS1, EHHADH, HADHA), as in step 10 of module M00087.
20) 2-trans-Dodecenoyl-CoA <=> Lauroyl-CoA. Lauroyl-CoA + NADP+ <=> 2-trans-Dodecenoyl-CoA + NADPH + H+ (R03856, EC 1.3.1.38). Catalysed by mitochondrial enoyl-[acyl-carrier protein] reductase / trans-2-enoyl-CoA reductase: MECR.
21) Lauroyl-CoA + Acetyl-CoA <=> 3-Oxotetradecanoyl-CoA. Reaction R03858 (ACAA2, HADHB, ACAA1), as in step 8 of module M00087.
22) 3-Oxotetradecanoyl-CoA <=> (S)-3-Hydroxytetradecanoyl-CoA. Reaction R04739 (HADH, EHHADH, HADHA), as in step 7 of module M00087.
23) (S)-3-Hydroxytetradecanoyl-CoA <=> trans-Tetradec-2-enoyl-CoA. Reaction R04740 (ECHS1, EHHADH, HADHA), as in step 6 of module M00087.
24) trans-Tetradec-2-enoyl-CoA <=> Tetradecanoyl-CoA. Tetradecanoyl-CoA + NADP+ <=> trans-Tetradec-2-enoyl-CoA + NADPH + H+ (R03989, EC 1.3.1.38). Catalysed by mitochondrial enoyl-[acyl-carrier protein] reductase / trans-2-enoyl-CoA reductase: MECR.
25) Tetradecanoyl-CoA + Acetyl-CoA <=> 3-Oxopalmitoyl-CoA. Reaction R03991 (ACAA2, HADHB, ACAA1), as in step 4 of module M00087.
26) 3-Oxopalmitoyl-CoA <=> (S)-3-Hydroxyhexadecanoyl-CoA. Reaction R04737 (HADH, EHHADH, HADHA), as in step 3 of module M00087.
27) (S)-3-Hydroxyhexadecanoyl-CoA <=> trans-Hexadec-2-enoyl-CoA. Reaction R04738 (ECHS1, EHHADH, HADHA), as in step 2 of module M00087.
28) trans-Hexadec-2-enoyl-CoA <=> Palmitoyl-CoA. Palmitoyl-CoA + NADP+ <=> trans-Hexadec-2-enoyl-CoA + NADPH + H+ (R01278, EC 1.3.1.38). Catalysed by mitochondrial enoyl-[acyl-carrier protein] reductase / trans-2-enoyl-CoA reductase: MECR.

[N-glycan precursor biosynthesis (module M00055, complete in this genome)]
1) Dolichyl phosphate <=> N-Acetyl-D-glucosaminyldiphosphodolichol. UDP-N-acetyl-alpha-D-glucosamine + Dolichyl phosphate <=> UMP + N-Acetyl-D-glucosaminyldiphosphodolichol (R05969, EC 2.7.8.15). Catalysed by UDP-N-acetylglucosamine--dolichyl-phosphate N-acetylglucosaminephosphotransferase: DPAGT1 (127025884).
2) N-Acetyl-D-glucosaminyldiphosphodolichol <=> N,N'-Chitobiosyldiphosphodolichol. UDP-N-acetyl-D-glucosamine + N-Acetyl-D-glucosaminyldiphosphodolichol <=> UDP + N,N'-Chitobiosyldiphosphodolichol (R05970, EC 2.4.1.141). Catalysed by beta-1,4-N-acetylglucosaminyltransferase: ALG13 (127019805); beta-1,4-N-acetylglucosaminyltransferase: ALG14 (127019205).
3) N,N'-Chitobiosyldiphosphodolichol <=> (GlcNAc)2 (Man)1 (PP-Dol)1. GDP-D-mannose + N,N'-Chitobiosyldiphosphodolichol <=> GDP + G00003 (R05972, EC 2.4.1.142). Catalysed by beta-1,4-mannosyltransferase: ALG1 (127022642).
4) (GlcNAc)2 (Man)1 (PP-Dol)1 <=> (GlcNAc)2 (Man)2 (PP-Dol)1. GDP-D-mannose + G00003 <=> GDP + G00004 (R05973, EC 2.4.1.132). Catalysed by alpha-1,3/alpha-1,6-mannosyltransferase: ALG2 (127013241).
5) (GlcNAc)2 (Man)2 (PP-Dol)1 <=> (GlcNAc)2 (Man)3 (PP-Dol)1. GDP-D-mannose + G00004 <=> GDP + G00005 (R06238, EC 2.4.1.257). Catalysed by alpha-1,3/alpha-1,6-mannosyltransferase: ALG2.
6) (GlcNAc)2 (Man)3 (PP-Dol)1 <=> (GlcNAc)2 (Man)4 (PP-Dol)1. G00005 + GDP-D-mannose <=> G10526 + GDP (R06127, EC 2.4.1.131). Catalysed by alpha-1,2-mannosyltransferase: ALG11 (127020302).
7) (GlcNAc)2 (Man)4 (PP-Dol)1 <=> (GlcNAc)2 (Man)5 (PP-Dol)1. G10526 + GDP-D-mannose <=> G00006 + GDP (R06128, EC 2.4.1.131). Catalysed by alpha-1,2-mannosyltransferase: ALG11.
8) (GlcNAc)2 (Man)5 (PP-Dol)1 <=> (GlcNAc)2 (Man)6 (PP-Dol)1. Dolichyl phosphate D-mannose + G00006 <=> Dolichyl phosphate + G10595 (R06258, EC 2.4.1.258). Catalysed by alpha-1,3-mannosyltransferase: ALG3 (127020129).
9) (GlcNAc)2 (Man)6 (PP-Dol)1 <=> (GlcNAc)2 (Man)7 (PP-Dol)1. Dolichyl phosphate D-mannose + G10595 <=> Dolichyl phosphate + G10596 (R06259, EC 2.4.1.259). Catalysed by alpha-1,2-mannosyltransferase: ALG9 (127025731).
10) (GlcNAc)2 (Man)7 (PP-Dol)1 <=> (GlcNAc)2 (Man)8 (PP-Dol)1. Dolichyl phosphate D-mannose + G10596 <=> Dolichyl phosphate + G10597 (R06260, EC 2.4.1.260). Catalysed by alpha-1,6-mannosyltransferase: ALG12 (127023772).
11) (GlcNAc)2 (Man)8 (PP-Dol)1 <=> (GlcNAc)2 (Man)9 (PP-Dol)1. Dolichyl phosphate D-mannose + G10597 <=> Dolichyl phosphate + G00007 (R06261, EC 2.4.1.261). Catalysed by alpha-1,2-mannosyltransferase: ALG9.
12) From the substrate of step 1: Dolichyl phosphate <=> Dolichyl beta-D-glucosyl phosphate. UDP-glucose + Dolichyl phosphate <=> UDP + Dolichyl beta-D-glucosyl phosphate (R01005, EC 2.4.1.117). Catalysed by dolichyl-phosphate beta-glucosyltransferase: ALG5 (127016048).
13) Dolichyl beta-D-glucosyl phosphate + (GlcNAc)2 (Man)9 (PP-Dol)1 <=> (Glc)1 (GlcNAc)2 (Man)9 (PP-Dol)1. Dolichyl D-glucosyl phosphate + G00007 <=> Dolichyl phosphate + G10598 (R06262, EC 2.4.1.267). Catalysed by alpha-1,3-glucosyltransferase: ALG6 (127019002).
14) (Glc)1 (GlcNAc)2 (Man)9 (PP-Dol)1 <=> (Glc)2 (GlcNAc)2 (Man)9 (PP-Dol)1. Dolichyl D-glucosyl phosphate + G10598 <=> Dolichyl phosphate + G10599 (R06263, EC 2.4.1.265). Catalysed by alpha-1,3-glucosyltransferase: ALG8 (127021718).
15) (Glc)2 (GlcNAc)2 (Man)9 (PP-Dol)1 <=> (Glc)3 (GlcNAc)2 (Man)9 (PP-Dol)1. Dolichyl D-glucosyl phosphate + G10599 <=> Dolichyl phosphate + G00008 (R06264, EC 2.4.1.256). Catalysed by alpha-1,2-glucosyltransferase: ALG10 (127022936).

[Pentose phosphate pathway (Pentose phosphate cycle) (module M00004, complete in this genome)]
1) beta-D-Glucose 6-phosphate <=> D-Glucono-1,5-lactone 6-phosphate. beta-D-Glucose 6-phosphate + NADP+ <=> D-Glucono-1,5-lactone 6-phosphate + NADPH + H+ (R02736, EC 1.1.1.363, 1.1.1.49). Catalysed by hexose-6-phosphate dehydrogenase: H6PD (127024816).
2) D-Glucono-1,5-lactone 6-phosphate <=> 6-Phospho-D-gluconate. D-Glucono-1,5-lactone 6-phosphate + H2O <=> 6-Phospho-D-gluconate (R02035, EC 3.1.1.31). Catalysed by 6-phosphogluconolactonase: PGLS (127028734); hexose-6-phosphate dehydrogenase: H6PD.
3) 6-Phospho-D-gluconate <=> D-Ribulose 5-phosphate. 6-Phospho-D-gluconate + NADP+ <=> D-Ribulose 5-phosphate + CO2 + NADPH + H+ (R01528, EC 1.1.1.44). Catalysed by 6-phosphogluconate dehydrogenase: PGD (127024721). Alternatively: 6-Phospho-D-gluconate + NAD+ <=> D-Ribulose 5-phosphate + CO2 + NADH + H+ (R10221, EC 1.1.1.343). Catalysed by 6-phosphogluconate dehydrogenase: PGD.
4) D-Ribulose 5-phosphate <=> D-Xylulose 5-phosphate (R01529, EC 5.1.3.1). Catalysed by ribulose-phosphate 3-epimerase: RPE (127018737).
5) From the product of step 3: D-Ribulose 5-phosphate <=> D-Ribose 5-phosphate. D-Ribose 5-phosphate <=> D-Ribulose 5-phosphate (R01056, EC 5.3.1.6). Catalysed by ribose 5-phosphate isomerase A: RPIA (127015765).
6) D-Ribose 5-phosphate + D-Xylulose 5-phosphate <=> Sedoheptulose 7-phosphate + D-Glyceraldehyde 3-phosphate. Sedoheptulose 7-phosphate + D-Glyceraldehyde 3-phosphate <=> D-Ribose 5-phosphate + D-Xylulose 5-phosphate (R01641, EC 2.2.1.1). Catalysed by transketolase: TKT (127021731).
7) Sedoheptulose 7-phosphate + D-Glyceraldehyde 3-phosphate <=> D-Erythrose 4-phosphate + D-Fructose 6-phosphate (R08575, EC 2.2.1.2). Catalysed by transaldolase: TALDO1 (127017081).
